GCF_003149285.1 (pascalaldo/bigg_models_data): Membrane Lipid Metabolism
Organism: an organism or community that the file does not name
5 reactions and 11 genes.
The model file names no subsystems; reactions are grouped by the subsystem or pathway that their identifiers have in BiGG, VMH, KEGG or MetaCyc, so a group may be only a fragment of its pathway.

- 2 Acetyl-CoA <-> Acetoacetyl-CoA + CoA in the cytosol. Acetyl-CoA C-acetyltransferase (EC 2.3.1.9), encoded by CLOINNGCF_003149285_19465 or CLOINNGCF_003149285_19470.
- Acetyl-CoA + ATP + Bicarbonate -> ADP + H+ + Malonyl CoA + Phosphate in the cytosol. Acetyl-CoA carboxylase (EC 6.4.1.2), encoded by CLOINNGCF_003149285_13480 or CLOINNGCF_003149285_13485 or (CLOINNGCF_003149285_13480 and CLOINNGCF_003149285_13495) or (CLOINNGCF_003149285_13485 and CLOINNGCF_003149285_13495) or (CLOINNGCF_003149285_13490 and CLOINNGCF_003149285_13495) or (CLOINNGCF_003149285_13480 and CLOINNGCF_003149285_13485 and CLOINNGCF_003149285_13490) or (CLOINNGCF_003149285_08610 and CLOINNGCF_003149285_13480 and CLOINNGCF_003149285_13485 and CLOINNGCF_003149285_13490) or (CLOINNGCF_003149285_08610 and CLOINNGCF_003149285_13485 and CLOINNGCF_003149285_13490 and CLOINNGCF_003149285_13495) or (CLOINNGCF_003149285_13480 and CLOINNGCF_003149285_13485 and CLOINNGCF_003149285_13490 and CLOINNGCF_003149285_13495).
- (S)-3-Hydroxybutanoyl-CoA + NAD+ -> Acetoacetyl-CoA + H+ + NADH in the cytosol. 3-hydroxyacyl-CoA dehydrogenase (acetoacetyl-CoA) (EC 1.1.1.35), encoded by CLOINNGCF_003149285_19445.
- Butanoyl-CoA + FAD -> Crotonoyl-CoA + FADH2 in the cytosol. Acyl-CoA dehydrogenase (butanoyl-CoA) (EC 1.3.3.6, 1.3.8.1, 1.3.8.7, 1.3.99.-, 1.3.99.3), no gene assigned.
- Crotonoyl-CoA + FADH2 -> Butanoyl-CoA + FAD in the cytosol. Acyl-CoA dehydrogenase (butanoyl-CoA), encoded by CLOINNGCF_003149285_19450 or CLOINNGCF_003149285_19455 or CLOINNGCF_003149285_19460.